Glycerophospholipid metabolism - Serratia sp. UGAL515B_01
KEGG pathway seru00564
Organism: Serratia sp. UGAL515B_01 (Prokaryotes > Bacteria > Enterobacteria > Serratia)
Genes are placed on KEGG's reference pathway by orthology. The organism may not use every step.
Only part of this genome's gene assignments is listed here.
Class: Metabolism > Lipid metabolism

## Phosphatidylethanolamine (PE) biosynthesis, PA => PS => PE (module M00093, complete in this genome)
1) Phosphatidate => CDP-diacylglycerol. Reaction R01799.
2) CDP-diacylglycerol => Phosphatidylserine. CDP-diacylglycerol + L-Serine <=> CMP + Phosphatidylserine (R01800, EC 2.7.8.8). Catalysed by CDP-diacylglycerol---serine O-phosphatidyltransferase: pssA (OK023_11845).
3) Phosphatidylserine => Phosphatidylethanolamine. Phosphatidylserine <=> Phosphatidylethanolamine + CO2 (R02055, EC 4.1.1.65). Catalysed by phosphatidylserine decarboxylase: asd (OK023_00675).

## Further reactions
- sn-Glycerol 3-phosphate <=> Glycerone phosphate. sn-Glycerol 3-phosphate + NAD+ <=> Glycerone phosphate + NADH + H+ (R00842, EC 1.1.1.94). Catalysed by glycerol-3-phosphate dehydrogenase (NAD(P)+): gpsA (OK023_18010).
- sn-Glycerol 3-phosphate <=> Glycerone phosphate. sn-Glycerol 3-phosphate + NADP+ <=> Glycerone phosphate + NADPH + H+ (R00844, EC 1.1.1.94). Catalysed by glycerol-3-phosphate dehydrogenase (NAD(P)+): gpsA.
- sn-Glycerol 3-phosphate <=> Glycerone phosphate. sn-Glycerol 3-phosphate + FAD <=> Glycerone phosphate + FADH2 (R00848, EC 1.1.5.3). Catalysed by glycerol-3-phosphate dehydrogenase: glpD (OK023_16555), glpA (OK023_18685).
- sn-Glycerol 3-phosphate => 1-Acyl-sn-glycerol 3-phosphate. sn-Glycerol 3-phosphate + Acyl-CoA <=> 1-Acyl-sn-glycerol 3-phosphate + CoA (R00851, EC 2.3.1.15). Catalysed by glycerol-3-phosphate O-acyltransferase: plsB (OK023_15715).
- 2-Acyl-sn-glycero-3-phosphoethanolamine => Phosphatidylethanolamine. Acyl-[acyl-carrier protein] + 2-Acyl-sn-glycero-3-phosphoethanolamine <=> Acyl-carrier protein + Phosphatidylethanolamine (R04864, EC 2.3.1.40). Catalysed by acyl-[acyl-carrier-protein]-phospholipid O-acyltransferase / long-chain-fatty-acid--[acyl-carrier-protein] ligase: aas (OK023_04755).
- CDP-diacylglycerol => Phosphatidylglycerophosphate. CDP-diacylglycerol + sn-Glycerol 3-phosphate <=> CMP + Phosphatidylglycerophosphate (R01801, EC 2.7.8.5). Catalysed by CDP-diacylglycerol---glycerol-3-phosphate 3-phosphatidyltransferase: pgsA (OK023_06450).
- Phosphatidylglycerophosphate => Phosphatidylglycerol. Phosphatidylglycerophosphate + H2O <=> Phosphatidylglycerol + Orthophosphate (R02029, EC 3.1.3.27). Catalysed by phosphatidylglycerophosphatase A: pgpA (OK023_13320); phosphatidylglycerophosphatase C: yfhb (OK023_11545).
- Phosphatidylglycerol => Cardiolipin. 2 Phosphatidylglycerol <=> Cardiolipin + Glycerol (R07390, EC 2.7.8.-). Catalysed by cardiolipin synthase A/B: cls (OK023_08175).

## Modules complete in this genome
- Phosphatidylethanolamine (PE) biosynthesis, PA => PS => PE (M00093)
